A KEGG organism pathway
Organism: Sulfitobacter sp. DSM 110093 (Prokaryotes > Bacteria > Alphaproteobacteria > Rhodobacterales)
Projected from a reference pathway through KEGG orthologs, so not all of it need apply to this organism.
Only part of this genome's gene assignments is listed here.

## Reactions
D-Glucose 1-phosphate <=> D-Glucose 6-phosphate (R08639, EC 5.4.2.2). Catalysed by phosphomannomutase / phosphoglucomutase: algC (DSM110093_02255).
1D-myo-Inositol 3-phosphate => myo-Inositol. 1D-myo-Inositol 3-phosphate + H2O <=> myo-Inositol + Orthophosphate (R01187, EC 3.1.3.25). Catalysed by myo-inositol-1(or 4)-monophosphatase: suhB_2 (DSM110093_02116).

Name of this pathway: Streptomycin biosynthesis - Sulfitobacter sp. DSM 110093
KEGG pathway sulm00521
Class: Metabolism > Biosynthesis of other secondary metabolites

Streptomycin is an aminocyclitol-aminoglycoside antibiotic produced by Streptomyces griseus. Streptomycin consists of aminocyclitol (streptidine), 6-deoxyhexose (streptose), and N-methyl-L-glucosamine moieties, which are formed by independent biosynthetic pathways. All of the moieties are derived from D-glucose. The streptidine moiety is synthesized via myo-inositol, which is then oxidized at C-1 and transaminated to give scyllo-inosamine. After phosphorylation, the compound is transamidinated by arginine. The same procedure is repeated at the C-3 position. The streptose moiety is made from D-glucose via a dTDP-glucose pathway. The exact biosynthetic route for the N-methyl-L-glucosamine moiety is unknown, though the biosynthetic gene cluster have been proposed.
